262727.7 (emmamglass/PATHGENN): genome-scale metabolic model of Haemophilus influenzae R2846
File 262727.7.sbml in the GitHub repository emmamglass/PATHGENN.

The model has 967 reactions, 1025 metabolites and 634 genes. Metabolites by compartment: cytosol 985, extracellular 40.
The model file names no subsystems; reactions are grouped by the subsystem or pathway that their identifiers have in BiGG, VMH, KEGG or MetaCyc, so a group may be only a fragment of its pathway.

Subsystems (reactions, genes):
- Reactions with no subsystem: 82, 69
- Purine metabolism: 75, 64
- Pyrimidine metabolism: 67, 41
- Exchange and demand reactions: 46, 0
- Fatty acid biosynthesis: 40, 13
- Transport: 36, 0
- Glycolysis / Gluconeogenesis: 27, 28
- Cysteine and methionine metabolism: 26, 27
- Ubiquinone and other terpenoid-quinone biosynthesis: 23, 21
- Lipopolysaccharide biosynthesis: 21, 23
- Glycine, serine and threonine metabolism: 21, 26
- Metabolism of xenobiotics by cytochrome P450: 20, 3
- Amino sugar and nucleotide sugar metabolism: 18, 20
- Phenylalanine, tyrosine and tryptophan biosynthesis: 18, 21
- Folate biosynthesis: 17, 15
- Valine, leucine and isoleucine biosynthesis: 17, 10
- Pentose phosphate pathway: 17, 22
- One carbon pool by folate: 15, 11
- Alanine, aspartate and glutamate metabolism: 14, 13
- Vitamin B6 metabolism: 14, 9
- Fructose and mannose metabolism: 14, 17
- Pantothenate and CoA biosynthesis: 13, 12
- Nicotinate and nicotinamide metabolism: 13, 14
- Porphyrin and chlorophyll metabolism: 12, 15
- Arginine and proline metabolism: 12, 12
- Valine, leucine and isoleucine degradation: 11, 4
- Glycerophospholipid metabolism: 10, 15
- Histidine metabolism: 10, 10
- Riboflavin metabolism: 10, 10
- Thiamine metabolism: 10, 10
- Terpenoid backbone biosynthesis: 10, 9
- Drug metabolism - other enzymes: 9, 10
- Pyruvate metabolism: 9, 12
- Lysine biosynthesis: 9, 12
- Selenocompound metabolism: 9, 21
- Starch and sucrose metabolism: 9, 10
- Methane metabolism: 9, 11
- Phenylalanine metabolism: 8, 11
- Glyoxylate and dicarboxylate metabolism: 8, 13
- Biotin metabolism: 7, 9
- Galactose metabolism: 7, 5
- Citrate cycle (TCA cycle): 7, 14
- Fatty acid elongation: 7, 1
- Pentose and glucuronate interconversions: 6, 7
- Glutathione metabolism: 6, 8
- Glucosinolate biosynthesis: 6, 1
- Peptidoglycan biosynthesis: 5, 7
- Glycerolipid metabolism: 5, 6
- Sulfur metabolism: 5, 8
- Propanoate metabolism: 5, 7
- Benzoate degradation: 4, 4
- Tryptophan metabolism: 4, 5
- Chlorocyclohexane and chlorobenzene degradation: 4, 1
- Chloroalkane and chloroalkene degradation: 4, 2
- Drug metabolism - cytochrome P450: 4, 3
- Nitrogen metabolism: 3, 9
- Aminobenzoate degradation: 3, 4
- D-Glutamine and D-glutamate metabolism: 3, 4
- Streptomycin biosynthesis: 3, 3
- Inositol phosphate metabolism: 3, 2
- Toluene degradation: 3, 1
- Nitrotoluene degradation: 3, 1
- molybdenum cofactor biosynthesis: 2, 7
- beta-Alanine metabolism: 2, 2
- Cyanoamino acid metabolism: 2, 2
- Naphthalene degradation: 2, 1
- Fatty Acid Degradation: 2, 2
- D-Alanine metabolism: 2, 2
- Sphingolipid metabolism: 2, 3
- Taurine and hypotaurine metabolism: 2, 2
- Carbon fixation in photosynthetic organisms: 2, 2
- ribose phosphorylation: 1, 1
- Lipoic acid metabolism: 1, 1
- C5-Branched dibasic acid metabolism: 1, 3
- Butanoate metabolism: 1, 1
- Styrene degradation: 1, 1
- Lysine degradation: 1, 1
- base-degraded thiamine salvage: 1, 1
- superpathway of cytosolic glycolysis (plants), pyruvate dehydrogenase and TCA cycle: 1, 4
- Phenylpropanoid biosynthesis: 1, 2
- superpathway of seleno-compound metabolism: 1, 3
- Tyrosine metabolism: 1, 1
- Retinol metabolism: 1, 1
- Biosynthesis of unsaturated fatty acids: 1, 1
- Kdo transfer to lipid IVA III (Chlamydia): 1, 3
- glycerol degradation V: 1, 1
- Xylene degradation: 1, 1
- Steroid hormone biosynthesis: 1, 2
- pyruvate fermentation to acetate and lactate I: 1, 4
- cyanate degradation: 1, 1
- Carbon fixation pathways in prokaryotes: 1, 1
- Limonene and pinene degradation: 1, 1
- Caprolactam degradation: 1, 1
- unsaturated, even numbered fatty acid beta-oxidation: 1, 1
- enterobacterial common antigen biosynthesis: 1, 2
- Glycosphingolipid biosynthesis - ganglio series: 1, 1
- citrate lyase activation: 1, 1
- superpathway of (Kdo)2-lipid A biosynthesis: 1, 1
- Biosynthesis of ansamycins: 1, 1
- thiazole component of thiamine diphosphate biosynthesis IV: 1, 0
- thiazole biosynthesis III (eukaryotes): 1, 0
- superpathway of fatty acid biosynthesis initiation (E. coli): 1, 0
- iron reduction and absorption: 1, 0
- phenylethanol biosynthesis: 1, 0

Biomass reaction Biomass Reaction: 0.4 Protein biosynthesis + 0.15 RNA transcription + 0.05 DNA replication + 0.05 Lipid + 0.2 Cofactor Pool + 20 H2O + 20 ATP => Biomass + 20 ADP + 20 Phosphate